A KEGG organism pathway
Organism: Zootoca vivipara (common lizard) (Eukaryotes > Animals > Reptiles > Squamata) (part 2 of 2)
Genes are placed on KEGG's reference pathway by orthology. The organism may not use every step.

Reaction sequence 2:
25. Butanoyl-CoA <=> Crotonoyl-CoA. Butanoyl-CoA + FAD <=> FADH2 + Crotonoyl-CoA (R01175, EC 1.3.3.6, 1.3.8.1, 1.3.8.7). Catalysed by acyl-CoA oxidase: ACOX1, ACOX3; butyryl-CoA dehydrogenase: ACADS; acyl-CoA dehydrogenase: ACADM; short-chain 2-methylacyl-CoA dehydrogenase: ACADSB.
26. Crotonoyl-CoA <=> (S)-3-Hydroxybutanoyl-CoA. (S)-3-Hydroxybutanoyl-CoA <=> Crotonoyl-CoA + H2O (R03026, EC 4.2.1.17). Catalysed by enoyl-CoA hydratase: ECHS1; enoyl-CoA hydratase / 3-hydroxyacyl-CoA dehydrogenase / 3,2-trans-enoyl-CoA isomerase: EHHADH; enoyl-CoA hydratase / long-chain 3-hydroxyacyl-CoA dehydrogenase: HADHA.
27. (S)-3-Hydroxybutanoyl-CoA <=> Acetoacetyl-CoA. (S)-3-Hydroxybutanoyl-CoA + NAD+ <=> Acetoacetyl-CoA + NADH + H+ (R01975, EC 1.1.1.35). Catalysed by 3-hydroxyacyl-CoA dehydrogenase: HADH; enoyl-CoA hydratase / 3-hydroxyacyl-CoA dehydrogenase / 3,2-trans-enoyl-CoA isomerase: EHHADH.
28. Acetoacetyl-CoA <=> Acetyl-CoA. 2 Acetyl-CoA <=> CoA + Acetoacetyl-CoA (R00238, EC 2.3.1.16, 2.3.1.9). Catalysed by acetyl-CoA C-acetyltransferase: ACAT2, ACAT1; acetyl-CoA acyltransferase 2: ACAA2; acetyl-CoA acyltransferase: HADHB; acetyl-CoA acyltransferase 1: ACAA1.

Reaction sequence 3:
1. Acyl-CoA + Acetyl-CoA => 3-Oxoacyl-CoA. Acyl-CoA + Acetyl-CoA <=> CoA + 3-Oxoacyl-CoA (R00391, EC 2.3.1.16). Catalysed by acetyl-CoA acyltransferase 2: ACAA2; acetyl-CoA acyltransferase: HADHB.
2. 3-Oxoacyl-CoA => (3S)-3-Hydroxyacyl-CoA. (3S)-3-Hydroxyacyl-CoA + NAD+ <=> 3-Oxoacyl-CoA + NADH + H+ (R01778, EC 1.1.1.211, 1.1.1.35). Catalysed by 3-hydroxyacyl-CoA dehydrogenase: HADH; enoyl-CoA hydratase / long-chain 3-hydroxyacyl-CoA dehydrogenase: HADHA.
3. (3S)-3-Hydroxyacyl-CoA => trans-2,3-Dehydroacyl-CoA. (3S)-3-Hydroxyacyl-CoA <=> trans-2,3-Dehydroacyl-CoA + H2O (R02685, EC 4.2.1.17). Catalysed by enoyl-CoA hydratase: ECHS1; enoyl-CoA hydratase / long-chain 3-hydroxyacyl-CoA dehydrogenase: HADHA.
4. trans-2,3-Dehydroacyl-CoA => Acyl-CoA. Acyl-CoA + NADP+ <=> trans-2,3-Dehydroacyl-CoA + NADPH + H+ (R07162, EC 1.3.1.38). Catalysed by mitochondrial enoyl-[acyl-carrier protein] reductase / trans-2-enoyl-CoA reductase: MECR.
5. From the substrate of step 1: Butanoyl-CoA + Acetyl-CoA <=> 3-Oxohexanoyl-CoA. Reaction R01177 (ACAT2, ACAT1, ACAA2, HADHB, ACAA1), as in step 24 of reaction sequence 2.
6. 3-Oxohexanoyl-CoA <=> (S)-Hydroxyhexanoyl-CoA. Reaction R04748 (HADH, EHHADH, HADHA), as in step 23 of reaction sequence 2.
7. (S)-Hydroxyhexanoyl-CoA <=> trans-Hex-2-enoyl-CoA. Reaction R04749 (ECHS1, EHHADH, HADHA), as in step 22 of reaction sequence 2.
8. trans-Hex-2-enoyl-CoA => Hexanoyl-CoA. trans-Hex-2-enoyl-CoA + NADPH + H+ <=> Hexanoyl-CoA + NADP+ (R06985, EC 1.3.1.38). Catalysed by mitochondrial enoyl-[acyl-carrier protein] reductase / trans-2-enoyl-CoA reductase: MECR.
9. Hexanoyl-CoA + Acetyl-CoA <=> 3-Oxooctanoyl-CoA. Reaction R04747 (ACAA2, HADHB, ACAA1), as in step 20 of reaction sequence 2.
10. 3-Oxooctanoyl-CoA <=> (S)-3-Hydroxyoctanoyl-CoA. Reaction R04745 (HADH, EHHADH, HADHA), as in step 19 of reaction sequence 2.
11. (S)-3-Hydroxyoctanoyl-CoA <=> trans-Oct-2-enoyl-CoA. Reaction R04746 (ECHS1, EHHADH, HADHA), as in step 18 of reaction sequence 2.
12. trans-Oct-2-enoyl-CoA => Octanoyl-CoA. Octanoyl-CoA + NADP+ <=> trans-Oct-2-enoyl-CoA + NADPH + H+ (R03776, EC 1.3.1.38). Catalysed by mitochondrial enoyl-[acyl-carrier protein] reductase / trans-2-enoyl-CoA reductase: MECR.
13. Octanoyl-CoA + Acetyl-CoA <=> 3-Oxodecanoyl-CoA. Reaction R03778 (ACAA2, HADHB, ACAA1), as in step 16 of reaction sequence 2.
14. 3-Oxodecanoyl-CoA <=> (S)-Hydroxydecanoyl-CoA. Reaction R04743 (HADH, EHHADH, HADHA), as in step 15 of reaction sequence 2.
15. (S)-Hydroxydecanoyl-CoA <=> trans-Dec-2-enoyl-CoA. Reaction R04744 (ECHS1, EHHADH, HADHA), as in step 14 of reaction sequence 2.
16. trans-Dec-2-enoyl-CoA => Decanoyl-CoA. Decanoyl-CoA + NADP+ <=> trans-Dec-2-enoyl-CoA + NADPH + H+ (R04753, EC 1.3.1.38). Catalysed by mitochondrial enoyl-[acyl-carrier protein] reductase / trans-2-enoyl-CoA reductase: MECR.
17. Decanoyl-CoA + Acetyl-CoA <=> 3-Oxododecanoyl-CoA. Reaction R04742 (ACAA2, HADHB, ACAA1), as in step 12 of reaction sequence 2.
18. 3-Oxododecanoyl-CoA <=> (S)-3-Hydroxydodecanoyl-CoA. Reaction R04741 (HADH, EHHADH, HADHA), as in step 11 of reaction sequence 2.
19. (S)-3-Hydroxydodecanoyl-CoA <=> 2-trans-Dodecenoyl-CoA. Reaction R04170 (ECHS1, EHHADH, HADHA), as in step 10 of reaction sequence 2.
20. 2-trans-Dodecenoyl-CoA => Lauroyl-CoA. Lauroyl-CoA + NADP+ <=> 2-trans-Dodecenoyl-CoA + NADPH + H+ (R03856, EC 1.3.1.38). Catalysed by mitochondrial enoyl-[acyl-carrier protein] reductase / trans-2-enoyl-CoA reductase: MECR.
21. Lauroyl-CoA + Acetyl-CoA <=> 3-Oxotetradecanoyl-CoA. Reaction R03858 (ACAA2, HADHB, ACAA1), as in step 8 of reaction sequence 2.
22. 3-Oxotetradecanoyl-CoA <=> (S)-3-Hydroxytetradecanoyl-CoA. Reaction R04739 (HADH, EHHADH, HADHA), as in step 7 of reaction sequence 2.
23. (S)-3-Hydroxytetradecanoyl-CoA <=> trans-Tetradec-2-enoyl-CoA. Reaction R04740 (ECHS1, EHHADH, HADHA), as in step 6 of reaction sequence 2.
24. trans-Tetradec-2-enoyl-CoA => Tetradecanoyl-CoA. Tetradecanoyl-CoA + NADP+ <=> trans-Tetradec-2-enoyl-CoA + NADPH + H+ (R03989, EC 1.3.1.38). Catalysed by mitochondrial enoyl-[acyl-carrier protein] reductase / trans-2-enoyl-CoA reductase: MECR.
25. Tetradecanoyl-CoA + Acetyl-CoA <=> 3-Oxopalmitoyl-CoA. Reaction R03991 (ACAA2, HADHB, ACAA1), as in step 4 of reaction sequence 2.
26. 3-Oxopalmitoyl-CoA <=> (S)-3-Hydroxyhexadecanoyl-CoA. Reaction R04737 (HADH, EHHADH, HADHA), as in step 3 of reaction sequence 2.
27. (S)-3-Hydroxyhexadecanoyl-CoA <=> trans-Hexadec-2-enoyl-CoA. Reaction R04738 (ECHS1, EHHADH, HADHA), as in step 2 of reaction sequence 2.
28. trans-Hexadec-2-enoyl-CoA => Palmitoyl-CoA. Palmitoyl-CoA + NADP+ <=> trans-Hexadec-2-enoyl-CoA + NADPH + H+ (R01278, EC 1.3.1.38). Catalysed by mitochondrial enoyl-[acyl-carrier protein] reductase / trans-2-enoyl-CoA reductase: MECR.

Reaction sequence 4:
1. (6Z,9Z,12Z,15Z,18Z,21Z)-Tetracosahexaenoyl-CoA => (2E,6Z,9Z,12Z,15Z,18Z,21Z)-Tetracosaheptaenoyl-CoA. (6Z,9Z,12Z,15Z,18Z,21Z)-Tetracosahexaenoyl-CoA + Oxygen <=> (2E,6Z,9Z,12Z,15Z,18Z,21Z)-Tetracosaheptaenoyl-CoA + Hydrogen peroxide (R07934, EC 1.3.3.6). Catalysed by acyl-CoA oxidase: ACOX1, ACOX3.
2. (2E,6Z,9Z,12Z,15Z,18Z,21Z)-Tetracosaheptaenoyl-CoA => (3R,6Z,9Z,12Z,15Z,18Z,21Z)-3-Hydroxytetracosahexaenoyl-CoA. (3R,6Z,9Z,12Z,15Z,18Z,21Z)-3-Hydroxytetracosahexaenoyl-CoA <=> (2E,6Z,9Z,12Z,15Z,18Z,21Z)-Tetracosaheptaenoyl-CoA + H2O (R07935, EC 4.2.1.119). Catalysed by (3R)-3-hydroxyacyl-CoA dehydrogenase / 3a,7a,12a-trihydroxy-5b-cholest-24-enoyl-CoA hydratase / enoyl-CoA hydratase 2: HSD17B4 (118076708).
3. (3R,6Z,9Z,12Z,15Z,18Z,21Z)-3-Hydroxytetracosahexaenoyl-CoA => (6Z,9Z,12Z,15Z,18Z,21Z)-3-Oxotetracosahexaenoyl-CoA. (3R,6Z,9Z,12Z,15Z,18Z,21Z)-3-Hydroxytetracosahexaenoyl-CoA + NAD+ <=> (6Z,9Z,12Z,15Z,18Z,21Z)-3-Oxotetracosahexaenoyl-CoA + NADH + H+ (R07936, EC 1.1.1.-). Catalysed by (3R)-3-hydroxyacyl-CoA dehydrogenase / 3a,7a,12a-trihydroxy-5b-cholest-24-enoyl-CoA hydratase / enoyl-CoA hydratase 2: HSD17B4.
4. (6Z,9Z,12Z,15Z,18Z,21Z)-3-Oxotetracosahexaenoyl-CoA => (4Z,7Z,10Z,13Z,16Z,19Z)-Docosahexaenoyl-CoA. (4Z,7Z,10Z,13Z,16Z,19Z)-Docosahexaenoyl-CoA + Acetyl-CoA <=> CoA + (6Z,9Z,12Z,15Z,18Z,21Z)-3-Oxotetracosahexaenoyl-CoA (R07937, EC 2.3.1.16, 2.3.1.176). Catalysed by acetyl-CoA acyltransferase 1: ACAA1; sterol carrier protein 2: SCP2 (118088229).
5. New starting compound: (6Z,9Z,12Z,15Z,18Z)-Tetracosapentaenoyl-CoA => (2E,6Z,9Z,12Z,15Z,18Z)-Tetracosahexaenoyl-CoA. (6Z,9Z,12Z,15Z,18Z)-Tetracosapentaenoyl-CoA + Oxygen <=> (2E,6Z,9Z,12Z,15Z,18Z)-Tetracosahexaenoyl-CoA + Hydrogen peroxide (R07950, EC 1.3.3.6). Catalysed by acyl-CoA oxidase: ACOX1, ACOX3.
6. (2E,6Z,9Z,12Z,15Z,18Z)-Tetracosahexaenoyl-CoA => (3R,6Z,9Z,12Z,15Z,18Z)-3-Hydroxytetracosapentaenoyl-CoA. (3R,6Z,9Z,12Z,15Z,18Z)-3-Hydroxytetracosapentaenoyl-CoA <=> (2E,6Z,9Z,12Z,15Z,18Z)-Tetracosahexaenoyl-CoA + H2O (R07951, EC 4.2.1.119). Catalysed by (3R)-3-hydroxyacyl-CoA dehydrogenase / 3a,7a,12a-trihydroxy-5b-cholest-24-enoyl-CoA hydratase / enoyl-CoA hydratase 2: HSD17B4.
7. (3R,6Z,9Z,12Z,15Z,18Z)-3-Hydroxytetracosapentaenoyl-CoA => (6Z,9Z,12Z,15Z,18Z)-3-Oxotetracosapentaenoyl-CoA. (3R,6Z,9Z,12Z,15Z,18Z)-3-Hydroxytetracosapentaenoyl-CoA + NAD+ <=> (6Z,9Z,12Z,15Z,18Z)-3-Oxotetracosapentaenoyl-CoA + NADH + H+ (R07952, EC 1.1.1.-). Catalysed by (3R)-3-hydroxyacyl-CoA dehydrogenase / 3a,7a,12a-trihydroxy-5b-cholest-24-enoyl-CoA hydratase / enoyl-CoA hydratase 2: HSD17B4.
8. (6Z,9Z,12Z,15Z,18Z)-3-Oxotetracosapentaenoyl-CoA => (4Z,7Z,10Z,13Z,16Z)-Docosapentaenoyl-CoA. (4Z,7Z,10Z,13Z,16Z)-Docosapentaenoyl-CoA + Acetyl-CoA <=> CoA + (6Z,9Z,12Z,15Z,18Z)-3-Oxotetracosapentaenoyl-CoA (R07953, EC 2.3.1.16, 2.3.1.176). Catalysed by acetyl-CoA acyltransferase 1: ACAA1; sterol carrier protein 2: SCP2.

Reaction sequence 5:
1. Acetyl-CoA => Malonyl-CoA. ATP + Acetyl-CoA + HCO3- <=> ADP + Orthophosphate + Malonyl-CoA (R00742, EC 6.4.1.2). Catalysed by acetyl-CoA carboxylase / biotin carboxylase 1: ACACA (118096979).
2. Malonyl-CoA => Malonyl-[acyl-carrier protein]. Malonyl-CoA + Acyl-carrier protein <=> CoA + Malonyl-[acyl-carrier protein] (R01626, EC 2.3.1.39, 2.3.1.85). Catalysed by [acyl-carrier-protein] S-malonyltransferase: MCAT (118096531); fatty acid synthase, animal type: FASN.
3. From the substrate of step 1: Acetyl-CoA => Acetyl-[acyl-carrier protein]. Acetyl-CoA + Acyl-carrier protein <=> CoA + Acetyl-[acyl-carrier protein] (R01624, EC 2.3.1.85). Catalysed by fatty acid synthase, animal type: FASN.
4. Acetyl-[acyl-carrier protein] + Malonyl-[acyl-carrier protein] => Acetoacetyl-[acp]. Reaction R04355 (FASN, OXSM), as in step 1 of reaction sequence 1.

Further reactions:
- Hexadecanoic acid => Palmitoyl-CoA. ATP + Hexadecanoic acid + CoA <=> AMP + Palmitoyl-CoA + Diphosphate (R01280, EC 6.2.1.3). Catalysed by long-chain-fatty-acid---CoA ligase: ACSL6 (118080349), ACSL1 (118083393), ACSL4 (118084305), ACSL3 (118093388), ACSL5 (118093391); long-chain-fatty-acid---CoA ligase: ACSBG2 (118086381), ACSBG1 (118096292).
- Hexadecanoyl-[acp] => Hexadecanoic acid. Hexadecanoyl-[acp] + H2O <=> Acyl-carrier protein + Hexadecanoic acid (R01706, EC 2.3.1.85). Catalysed by fatty acid synthase, animal type: FASN.
- Hexadecanoyl-[acp] => 3-Oxostearoyl-[acp]. Hexadecanoyl-[acp] + Malonyl-[acyl-carrier protein] <=> 3-Oxostearoyl-[acp] + Acyl-carrier protein + CO2 (R07762, EC 2.3.1.179, 2.3.1.199). Catalysed by 3-oxoacyl-[acyl-carrier-protein] synthase II: OXSM; elongation of very long chain fatty acids protein 6: ELOVL6 (118083433).
- Palmitoyl-CoA => Hexadecanoic acid. Palmitoyl-CoA + H2O <=> CoA + Hexadecanoic acid (R01274, EC 3.1.2.22). Catalysed by palmitoyl-protein thioesterase: PPT2 (118081029), PPT1 (118086342).
- Palmitoyl-CoA => 3-Oxostearoyl-CoA. Malonyl-CoA + Palmitoyl-CoA <=> 3-Oxostearoyl-CoA + CoA + CO2 (R07758, EC 2.3.1.199). Catalysed by elongation of very long chain fatty acids protein 6: ELOVL6.
- 3-Oxostearoyl-CoA => 3-Hydroxyoctadecanoyl-CoA. 3-Oxostearoyl-CoA + NADPH + H+ <=> 3-Hydroxyoctadecanoyl-CoA + NADP+ (R07759, EC 1.1.1.330). Catalysed by 17beta-estradiol 17-dehydrogenase / very-long-chain 3-oxoacyl-CoA reductase: HSD17B12 (118085419).
- 3-Hydroxyoctadecanoyl-CoA => (2E)-Octadecenoyl-CoA. 3-Hydroxyoctadecanoyl-CoA <=> (2E)-Octadecenoyl-CoA + H2O (R07760, EC 4.2.1.134). Catalysed by very-long-chain (3R)-3-hydroxyacyl-CoA dehydratase: HACD2 (118091767), HACD1 (118091956), HACD3 (118092537), HACD4 (118097785).
- (2E)-Octadecenoyl-CoA => Stearoyl-CoA. (2E)-Octadecenoyl-CoA + NADPH + H+ <=> Stearoyl-CoA + NADP+ (R07761, EC 1.3.1.93). Catalysed by very-long-chain enoyl-CoA reductase: TECR (118079968), 118088377.
- Links Stearoyl-CoA and Oleoyl-CoA. Stearoyl-CoA + 2 Ferrocytochrome b5 + Oxygen + 2 H+ <=> Oleoyl-CoA + 2 Ferricytochrome b5 + 2 H2O (R02222, EC 1.14.19.1). Catalysed by stearoyl-CoA desaturase (Delta-9 desaturase): SCD5 (118083809), SCD (118096241).
- Linoleoyl-CoA => gamma-Linolenoyl-CoA. Linoleoyl-CoA + 2 Ferrocytochrome b5 + Oxygen + 2 H+ <=> gamma-Linolenoyl-CoA + 2 Ferricytochrome b5 + 2 H2O (R03814, EC 1.14.19.3). Catalysed by acyl-CoA 6-desaturase (Delta-6 desaturase): 118089026.
- (9Z,12Z,15Z)-Octadecatrienoyl-CoA => (6Z,9Z,12Z,15Z)-Octadecatetraenoyl-CoA. (9Z,12Z,15Z)-Octadecatrienoyl-CoA + 2 Ferrocytochrome b5 + Oxygen + 2 H+ <=> (6Z,9Z,12Z,15Z)-Octadecatetraenoyl-CoA + 2 Ferricytochrome b5 + 2 H2O (R07933, EC 1.14.19.3). Catalysed by acyl-CoA 6-desaturase (Delta-6 desaturase): 118089026.
- Oleoyl-CoA => (6Z,9Z)-Octadecadienoyl-CoA. Oleoyl-CoA + 2 Ferrocytochrome b5 + Oxygen + 2 H+ <=> (6Z,9Z)-Octadecadienoyl-CoA + 2 Ferricytochrome b5 + 2 H2O (R12167, EC 1.14.19.3). Catalysed by acyl-CoA 6-desaturase (Delta-6 desaturase): 118089026.
- L-Palmitoylcarnitine => Palmitoyl-CoA. Palmitoyl-CoA + L-Carnitine <=> CoA + L-Palmitoylcarnitine (R01923, EC 2.3.1.21). Catalysed by carnitine O-palmitoyltransferase 1, liver isoform: CPT1A (118088676), CPT1C (118094536); carnitine O-palmitoyltransferase 2: 118076851, CPT2 (118088432); carnitine O-palmitoyltransferase 1, muscle isoform: 118078395, CPT1B (118091568).
- (9Z,12Z,15Z,18Z,21Z)-Tetracosapentaenoyl-CoA => (6Z,9Z,12Z,15Z,18Z,21Z)-Tetracosahexaenoyl-CoA. (9Z,12Z,15Z,18Z,21Z)-Tetracosapentaenoyl-CoA + 2 Ferrocytochrome b5 + Oxygen + 2 H+ <=> (6Z,9Z,12Z,15Z,18Z,21Z)-Tetracosahexaenoyl-CoA + 2 Ferricytochrome b5 + 2 H2O (R11110, EC 1.14.19.3). Catalysed by acyl-CoA 6-desaturase (Delta-6 desaturase): 118089026.
- (9Z,12Z,15Z,18Z)-Tetracosatetraenoyl-CoA => (6Z,9Z,12Z,15Z,18Z)-Tetracosapentaenoyl-CoA. (9Z,12Z,15Z,18Z)-Tetracosatetraenoyl-CoA + 2 Ferrocytochrome b5 + Oxygen + 2 H+ <=> (6Z,9Z,12Z,15Z,18Z)-Tetracosapentaenoyl-CoA + 2 Ferricytochrome b5 + 2 H2O (R11111, EC 1.14.19.3). Catalysed by acyl-CoA 6-desaturase (Delta-6 desaturase): 118089026.
- Icosenoyl-CoA => (8Z,11Z)-Icosadienoyl-CoA. Icosenoyl-CoA + 2 Ferrocytochrome b5 + Oxygen + 2 H+ <=> (8Z,11Z)-Icosadienoyl-CoA + 2 Ferricytochrome b5 + 2 H2O (R12168, EC 1.14.19.3). Catalysed by acyl-CoA 6-desaturase (Delta-6 desaturase): 118089026.
- (8Z,11Z)-Icosadienoyl-CoA => (5Z,8Z,11Z)-Icosatrienoyl-CoA. (8Z,11Z)-Icosadienoyl-CoA + 2 Ferrocytochrome b5 + Oxygen + 2 H+ <=> (5Z,8Z,11Z)-Icosatrienoyl-CoA + 2 Ferricytochrome b5 + 2 H2O (R12169, EC 1.14.19.44). Catalysed by acyl-CoA (8-3)-desaturase (Delta-5 desaturase): 118089033, 118089041, 118089045, 118089057, 118089062.
- (11Z,14Z,17Z)-Icosatrienoyl-CoA => (8Z,11Z,14Z,17Z)-Icosatetraenoyl-CoA. (11Z,14Z,17Z)-Icosatrienoyl-CoA + 2 Ferrocytochrome b5 + Oxygen + 2 H+ <=> (8Z,11Z,14Z,17Z)-Icosatetraenoyl-CoA + 2 Ferricytochrome b5 + 2 H2O (R12170, EC 1.14.19.3). Catalysed by acyl-CoA 6-desaturase (Delta-6 desaturase): 118089026.
- (8Z,11Z,14Z,17Z)-Icosatetraenoyl-CoA => (5Z,8Z,11Z,14Z,17Z)-Icosapentaenoyl-CoA. (8Z,11Z,14Z,17Z)-Icosatetraenoyl-CoA + 2 Ferrocytochrome b5 + Oxygen + 2 H+ <=> (5Z,8Z,11Z,14Z,17Z)-Icosapentaenoyl-CoA + 2 Ferricytochrome b5 + 2 H2O (R11060, EC 1.14.19.44). Catalysed by acyl-CoA (8-3)-desaturase (Delta-5 desaturase): 118089033, 118089041, 118089045, 118089057, 118089062.
- (11Z,14Z)-Icosadienoyl-CoA => 8,11,14-Eicosatrienoyl-CoA. (11Z,14Z)-Icosadienoyl-CoA + 2 Ferrocytochrome b5 + Oxygen + 2 H+ <=> 8,11,14-Eicosatrienoyl-CoA + 2 Ferricytochrome b5 + 2 H2O (R12171, EC 1.14.19.3). Catalysed by acyl-CoA 6-desaturase (Delta-6 desaturase): 118089026.
- 8,11,14-Eicosatrienoyl-CoA => Arachidonyl-CoA. 8,11,14-Eicosatrienoyl-CoA + 2 Ferrocytochrome b5 + Oxygen + 2 H+ <=> Arachidonyl-CoA + 2 Ferricytochrome b5 + 2 H2O (R11059, EC 1.14.19.44). Catalysed by acyl-CoA (8-3)-desaturase (Delta-5 desaturase): 118089033, 118089041, 118089045, 118089057, 118089062.
- Malonate => Malonyl-CoA. ATP + Malonate + CoA <=> AMP + Diphosphate + Malonyl-CoA (R12300, EC 6.2.1.76, 6.2.1.-). Catalysed by malonyl-CoA/methylmalonyl-CoA synthetase: ACSF3 (118086900).

Other genes on the map:
- ELOVL2 (118090446): elongation of very long chain fatty acids protein 2 [K10205; EC 2.3.1.199]
- ELOVL5 (118082365): elongation of very long chain fatty acids protein 5 isoform X1 [K10244; EC 2.3.1.199]
- ELOVL1 (118088611): elongation of very long chain fatty acids protein 1 [K10247; EC 2.3.1.199]
- ELOVL4 (118082307): elongation of very long chain fatty acids protein 4 [K10249; EC 2.3.1.199]
- ELOVL7 (118077129): elongation of very long chain fatty acids protein 7 [K10250; EC 2.3.1.199]
- HSD17B8 (118081373): estradiol 17-beta-dehydrogenase 8 isoform X1 [K13370; EC 1.1.1.62, 1.1.1.239]

Name of this pathway: Fatty acid metabolism - Zootoca vivipara (common lizard)
KEGG pathway zvi01212

Modules complete in this genome:
- beta-Oxidation, acyl-CoA synthesis (M00086)
- Fatty acid elongation in endoplasmic reticulum (M00415)
- Fatty acid biosynthesis, initiation (M00082)
- Fatty acid biosynthesis, elongation (M00083)
- Fatty acid elongation in mitochondria (M00085)
- beta-Oxidation (M00087)
- beta-Oxidation, peroxisome, VLCFA (M00861)
- Fatty acid biosynthesis in mitochondria, animals (M00873)
